agita_genomic (mishakula-group/Dechloromonas_agitata_GSM): NAD phosphorylation and dephosphorylation
Organism: an organism or community that the file does not name
14 reactions and 5 genes.

reaction | equation | compartment | EC | gene rule | PMID
riboflavin-5-phosphate phosphohydrolase (acid optimum) | H2O-c0 + FMN-c0 => Phosphate-c0 + Riboflavin-c0 | cytosol | 3.1.3.2 | NZ_KI912532_1_2383182_2383916 | -
Glycerone phosphate phosphohydrolase | H2O-c0 + Glycerone-phosphate-c0 => Phosphate-c0 + Glycerone-c0 | cytosol | 3.1.3.2 | NZ_KI912532_1_2383182_2383916 | -
thiamin monophosphate phosphohydrolase | H2O-c0 + Thiamine phosphate-c0 => Phosphate-c0 + Thiamin-c0 | cytosol | 3.1.3.2 | NZ_KI912532_1_2383182_2383916 | -
2-Amino-4-hydroxy-6-(erythro-1,2,3-trihydroxypropyl) dihydropteridine triphosphate phosphohydrolase (alkaline optimum) | 3 H2O-c0 + 7,8-Dihydroneopterin 3'-triphosphate-c0 => 3 Phosphate-c0 + 2 H+-c0 + Dihydroneopterin-c0 | cytosol | 3.1.3.2, 3.1.3.1 | NZ_KI912532_1_2383182_2383916 | -
alkaline phosphatase | H2O-c0 + ethylphosphate => Phosphate-c0 + Ethanol-c0 | cytosol | 3.1.3.2, 3.1.3.1 | NZ_KI912532_1_2383182_2383916 | -
ATP:NAD+ 2'-phosphotransferase | ATP-c0 + NAD-c0 => H+-c0 + ADP-c0 + NADP-c0 | cytosol | 2.7.1.23 | NZ_KI912532_1_42194_41334 | -
NADP+ 2'-phosphohydrolase | H2O-c0 + NADP-c0 => Phosphate-c0 + NAD-c0 | cytosol | 3.1.3.2 | NZ_KI912532_1_2383182_2383916 | -
NAD kinase (GTP) | NAD-c0 + GTP-c0 => H+-c0 + NADP-c0 + GDP-c0 | cytosol | 2.7.1.23 | NZ_KI912532_1_42194_41334 | -
NAD(P) transhydrogenase (periplasm) | NADH-c0 [cytosol] + NADP-c0 [cytosol] + 2 H+-e0 [extracellular] => 2 H+-c0 [cytosol] + NAD-c0 [cytosol] + NADPH-c0 [cytosol] | several | 7.1.1.1, 1.6.1.5 | (NZ_KI912532_1_3496140_3497243 and NZ_KI912532_1_3497563_3498909) or NZ_KI912532_1_2245045_2246496 | -
NAD kinase (dATP) | NAD-c0 + dATP-c0 => H+-c0 + NADP-c0 + dADP-c0 | cytosol | 2.7.1.23 | NZ_KI912532_1_42194_41334 | -
TRANS-RXN0-277.cp | NADH-c0 [cytosol] + NADP-c0 [cytosol] + H+-e0 [extracellular] => H+-c0 [cytosol] + NAD-c0 [cytosol] + NADPH-c0 [cytosol] | several | 7.1.1.1, 1.6.1.5 | NZ_KI912532_1_3496140_3497243 and NZ_KI912532_1_3497563_3498909 | -
NAD kinase (dGTP) | NAD-c0 + dGTP-c0 => H+-c0 + NADP-c0 + dGDP-c0 | cytosol | 2.7.1.23 | NZ_KI912532_1_42194_41334 | -
NAD kinase (dCTP) | NAD-c0 + dCTP-c0 => H+-c0 + NADP-c0 + dCDP-c0 | cytosol | 2.7.1.23 | NZ_KI912532_1_42194_41334 | -
NAD kinase (dTTP) | NAD-c0 + TTP-c0 => H+-c0 + NADP-c0 + dTDP-c0 | cytosol | 2.7.1.23 | NZ_KI912532_1_42194_41334 | -

Genes: NZ_KI912532_1_42194_41334, NZ_KI912532_1_2383182_2383916, NZ_KI912532_1_3496140_3497243, NZ_KI912532_1_3497563_3498909, NZ_KI912532_1_2245045_2246496